One subsystem of TequiWA (maureencarey/paradigm), a genome-scale metabolic model of an organism or community that the file does not name: 90 reactions and 30 genes.
The model file names no subsystems; reactions are grouped by the subsystem or pathway that their identifiers have in BiGG, VMH, KEGG or MetaCyc, so a group may be only a fragment of its pathway.

1. Inositol transport in via proton symport
   H+ [extracellular space] + Myo-Inositol [extracellular space] => H+ [cytosol] + Myo-Inositol [cytosol]
   Genes: BEWA_043960-t26_1-p1

2. Molybdate transport via ABC system, EC 3.6.3.29
   ATP [cytosol] + H2O [cytosol] + Molybdate [extracellular space] => ADP [cytosol] + H+ [cytosol] + Molybdate [cytosol] + Phosphate [cytosol]
   Genes: BEWA_011120-t26_1-p1

3. D galactose transport in via proton symport
   D-Galactose [extracellular space] + H+ [extracellular space] => D-Galactose [cytosol] + H+ [cytosol]
   Genes: BEWA_048520-t26_1-p1

4. Iron (III) transport via ABC system, EC 3.6.3.30
   ATP [cytosol] + Iron (Fe3+) [extracellular space] + H2O [cytosol] => ADP [cytosol] + Iron (Fe3+) [cytosol] + H+ [cytosol] + Phosphate [cytosol]
   Genes: BEWA_011120-t26_1-p1 or BEWA_021290-t26_1-p1 or BEWA_026070-t26_1-p1

5. Na+/K+ Exchanging ATPase, EC 3.6.3.9
   ATP [cytosol] + H2O [cytosol] + Potassium [extracellular space] + Sodium [cytosol] => ADP [cytosol] + H+ [cytosol] + Potassium [cytosol] + Sodium [extracellular space] + Phosphate [cytosol]
   Genes: BEWA_022830-t26_1-p1

6. Inositol transport in via ABC transport
   ATP [cytosol] + H2O [cytosol] + Myo-Inositol [extracellular space] => ADP [cytosol] + H+ [cytosol] + Myo-Inositol [cytosol] + Phosphate [cytosol]
   Genes: BEWA_011120-t26_1-p1

7. Calcium efflux  via ABC system, EC 3.6.3.8
   ATP [cytosol] + Calcium [cytosol] + H2O [cytosol] => ADP [cytosol] + Calcium [extracellular space] + H+ [cytosol] + Phosphate [cytosol]
   Genes: BEWA_022830-t26_1-p1

8. Cobalamin uptake in via ABC transport
   ATP [cytosol] + Cob II alamin C62H88CoN13O14P [extracellular space] + H2O [cytosol] => ADP [cytosol] + Cob II alamin C62H88CoN13O14P [cytosol] + H+ [cytosol] + Phosphate [cytosol]
   Genes: BEWA_041450-t26_1-p1

9. Zinc transport via ABC system, EC 3.6.3.5
   ATP [cytosol] + H2O [cytosol] + Zinc [extracellular space] => ADP [cytosol] + H+ [cytosol] + Phosphate [cytosol] + Zinc [cytosol]
   Genes: BEWA_011120-t26_1-p1 or BEWA_041450-t26_1-p1

10. Iron  III  dicitrate transport via ABC system
   ATP [cytosol] + 2 Citrate [extracellular space] + Iron (Fe3+) [extracellular space] + H2O [cytosol] => ADP [cytosol] + 2 Citrate [cytosol] + Iron (Fe3+) [cytosol] + H+ [cytosol] + Phosphate [cytosol]
   Genes: BEWA_011120-t26_1-p1

11. Iron (II) transport via ABC system
   ATP [cytosol] + Fe2+ [extracellular space] + H2O [cytosol] => ADP [cytosol] + Fe2+ [cytosol] + H+ [cytosol] + Phosphate [cytosol]
   Genes: BEWA_026070-t26_1-p1 or BEWA_031870-t26_1-p1

12. Magnesium transport via ABC system, EC 3.6.3.2
   ATP [cytosol] + H2O [cytosol] + Magnesium [extracellular space] => ADP [cytosol] + H+ [cytosol] + Magnesium [cytosol] + Phosphate [cytosol]
   Genes: BEWA_037450-t26_1-p1

13. Manganese transport via ABC system, EC 3.6.3.35
   ATP [cytosol] + H2O [cytosol] + Manganese [extracellular space] => ADP [cytosol] + H+ [cytosol] + Manganese [cytosol] + Phosphate [cytosol]
   Genes: BEWA_011120-t26_1-p1 or BEWA_041450-t26_1-p1

14. Lactose transport via ABC system (import)
   ATP [cytosol] + H2O [cytosol] + Lactose [extracellular space] => ADP [cytosol] + H+ [cytosol] + Lactose [cytosol] + Phosphate [cytosol]
   Genes: BEWA_041450-t26_1-p1

15. H+-exporting ATPase, EC 3.6.3.6
   ATP [cytosol] + H2O [cytosol] + H+ [cytosol] => ADP [cytosol] + 2 H+ [extracellular space] + Phosphate [cytosol]
   Genes: (BEWA_008740-t26_1-p1 and BEWA_032720-t26_1-p1 and BEWA_041100-t26_1-p1) or (BEWA_030590-t26_1-p1 and BEWA_032720-t26_1-p1 and BEWA_054450-t26_1-p1) or BEWA_040990-t26_1-p1

16. L-cysteine transport via ABC system, EC 3.6.3.21
   ATP [cytosol] + L-Cysteine [extracellular space] + H2O [cytosol] => ADP [cytosol] + L-Cysteine [cytosol] + H+ [cytosol] + Phosphate [cytosol]

17. Methanesulfonate transport via ABC system
   ATP [cytosol] + H2O [cytosol] + Methanesulfonate [extracellular space] => ADP [cytosol] + H+ [cytosol] + Methanesulfonate [cytosol] + Phosphate [cytosol]

18. ATP synthase three protons for one ATP
   ADP [cytosol] + 3 H+ [extracellular space] + Phosphate [cytosol] => ATP [cytosol] + H2O [cytosol] + 2 H+ [cytosol]

19. L-arabinose transport via ABC system, EC 3.6.3.17
   L-Arabinose [extracellular space] + ATP [cytosol] + H2O [cytosol] => ADP [cytosol] + L-Arabinose [cytosol] + H+ [cytosol] + Phosphate [cytosol]

20. Nickel transport via ABC system, EC 3.6.3.24
   ATP [cytosol] + H2O [cytosol] + Nickel [extracellular space] => ADP [cytosol] + H+ [cytosol] + Nickel [cytosol] + Phosphate [cytosol]

21. Pyrophosphate energized proton pump, EC 3.6.1.1
   H2O [cytosol] + Diphosphate [cytosol] => H+ [extracellular space] + 2 Phosphate [cytosol]

22. Taurine transport via ABC system, EC 3.6.3.36
   ATP [cytosol] + H2O [cytosol] + Taurine C2H7NO3S [extracellular space] => ADP [cytosol] + H+ [cytosol] + Phosphate [cytosol] + Taurine C2H7NO3S [cytosol]

23. D-glucose transport via ABC system, EC 3.6.3.17
   ATP [cytosol] + D-Glucose [extracellular space] + H2O [cytosol] => ADP [cytosol] + D-Glucose [cytosol] + H+ [cytosol] + Phosphate [cytosol]

24. Phosphate transport in/out via three Na+ symporter
   3 Sodium [extracellular space] + Phosphate [extracellular space] => 3 Sodium [cytosol] + Phosphate [cytosol]

25. Heme transport via ABC system, EC 3.6.3.41
   ATP [cytosol] + H2O [cytosol] + Protoheme C34H30FeN4O4 [extracellular space] => ADP [cytosol] + H+ [cytosol] + Protoheme C34H30FeN4O4 [cytosol] + Phosphate [cytosol]

26. Cytochrome c oxidase, synechocystis (2 protons)
   2 Ferrocytochrome c6 [extracellular space] + 4 H+ [cytosol] + 0.5 O2 [extracellular space] => 2 Ferricytochrome c6 [extracellular space] + H2O [extracellular space] + 2 H+ [extracellular space]
   Genes: BEWA_044680-t26_1-p1

27. Copper (Cu +1) ABC transporter (periplasm)
   ATP [cytosol] + Cu+ [cytosol] + H2O [cytosol] => ADP [cytosol] + Cu+ [extracellular space] + H+ [cytosol] + Phosphate [cytosol]
   Genes: BEWA_014370-t26_1-p1 or BEWA_026840-t26_1-p1

28. Lipid (cold) A transport via ABC system (periplasm)
   ATP [cytosol] + H2O [cytosol] + Cold adapted KDO(2)-lipid (A) [cytosol] => ADP [cytosol] + H+ [cytosol] + Cold adapted KDO(2)-lipid (A) [extracellular space] + Phosphate [cytosol]
   Genes: BEWA_021950-t26_1-p1 or BEWA_032030-t26_1-p1 or BEWA_035250-t26_1-p1

29. Lipid A transport via ABC system (periplasm)
   ATP [cytosol] + H2O [cytosol] + KDO(2)-lipid (A) [cytosol] => ADP [cytosol] + H+ [cytosol] + KDO(2)-lipid (A) [extracellular space] + Phosphate [cytosol]
   Genes: BEWA_021950-t26_1-p1 or BEWA_032030-t26_1-p1 or BEWA_035250-t26_1-p1

30. Core oligosaccharide lipid A transport via ABC system (periplasm)
   ATP [cytosol] + Core oligosaccharide lipid A [cytosol] + H2O [cytosol] => ADP [cytosol] + Core oligosaccharide lipid A [extracellular space] + H+ [cytosol] + Phosphate [cytosol]
   Genes: BEWA_021950-t26_1-p1 or BEWA_032030-t26_1-p1 or BEWA_035250-t26_1-p1

31. D-allose transport via ABC system (periplasm)
   D-Allose [extracellular space] + ATP [cytosol] + H2O [cytosol] => ADP [cytosol] + D-Allose [cytosol] + H+ [cytosol] + Phosphate [cytosol]
   Genes: BEWA_011120-t26_1-p1

32. CYO1 KT
   2 Ferricytochrome c [cytosol] + 2 H+ [cytosol] + Ubiquinol-8 [cytosol] => 2 Ferrocytochrome c C42H53FeN8O6S2 [cytosol] + 2 H+ [extracellular space] + Ubiquinone-8 [cytosol]
   Genes: BEWA_011660-t26_1-p1 and BEWA_044670-t26_1-p1

33. Phosphatidate transport via ABC system (n-C14:1, periplasm)
   ATP [cytosol] + H2O [cytosol] + 1,2-ditetradec-7-enoyl-sn-glycerol 3-phosphate [cytosol] => ADP [cytosol] + H+ [cytosol] + 1,2-ditetradec-7-enoyl-sn-glycerol 3-phosphate [extracellular space] + Phosphate [cytosol]
   Genes: BEWA_021950-t26_1-p1 or BEWA_032030-t26_1-p1 or BEWA_035250-t26_1-p1

34. Isethionate transport via ABC system (periplasm)
   ATP [cytosol] + H2O [cytosol] + Isethionic acid [extracellular space] => ADP [cytosol] + H+ [cytosol] + Isethionic acid [cytosol] + Phosphate [cytosol]
   Genes: BEWA_024590-t26_1-p1 or BEWA_041450-t26_1-p1

35. Phosphatidylethanolamine transport via ABC system (n-C16:0, periplasm)
   ATP [cytosol] + H2O [cytosol] + Phosphatidylethanolamine (dihexadecanoyl, n-C16:0) [cytosol] => ADP [cytosol] + H+ [cytosol] + Phosphatidylethanolamine (dihexadecanoyl, n-C16:0) [extracellular space] + Phosphate [cytosol]
   Genes: BEWA_021950-t26_1-p1 or BEWA_032030-t26_1-p1 or BEWA_035250-t26_1-p1

36. Phosphatidylethanolamine transport via ABC system (n-C16:1, periplasm)
   ATP [cytosol] + H2O [cytosol] + Phosphatidylethanolamine (dihexadec-9enoyl, n-C16:1) [cytosol] => ADP [cytosol] + H+ [cytosol] + Phosphatidylethanolamine (dihexadec-9enoyl, n-C16:1) [extracellular space] + Phosphate [cytosol]
   Genes: BEWA_021950-t26_1-p1 or BEWA_032030-t26_1-p1 or BEWA_035250-t26_1-p1

37. Cytochrome c oxidase, synechocystis (2 protons periplasm)
   4 H+ [cytosol] + 0.5 O2 [extracellular space] + 2 Plastocyanin(Cu+) [extracellular space] => H2O [extracellular space] + 2 H+ [extracellular space] + 2 Plastocyanin(Cu2+) [extracellular space]
   Genes: BEWA_044680-t26_1-p1

38. Phosphatidylglycerol transport via ABC system (n-C12:0, periplasm)
   ATP [cytosol] + H2O [cytosol] + Phosphatidylglycerol (didodecanoyl, n-C12:0) [cytosol] => ADP [cytosol] + H+ [cytosol] + Phosphatidylglycerol (didodecanoyl, n-C12:0) [extracellular space] + Phosphate [cytosol]
   Genes: BEWA_021950-t26_1-p1 or BEWA_032030-t26_1-p1 or BEWA_035250-t26_1-p1

39. Phosphatidylglycerol transport via ABC system (n-C14:0, periplasm)
   ATP [cytosol] + H2O [cytosol] + Phosphatidylglycerol (ditetradecanoyl, n-C14:0) [cytosol] => ADP [cytosol] + H+ [cytosol] + Phosphatidylglycerol (ditetradecanoyl, n-C14:0) [extracellular space] + Phosphate [cytosol]
   Genes: BEWA_021950-t26_1-p1 or BEWA_032030-t26_1-p1 or BEWA_035250-t26_1-p1

40. Chitobiose transport via PTS
   Chitobiose [extracellular space] + Phosphoenolpyruvate [cytosol] => Chitobiose-6-phosphate [cytosol] + Pyruvate [cytosol]
   Genes: BEWA_031940-t26_1-p1

41. Phosphatidylglycerol transport via ABC system (n-C18:1, periplasm)
   ATP [cytosol] + H2O [cytosol] + Phosphatidylglycerol (dioctadec-11-enoyl, n-C18:1) [cytosol] => ADP [cytosol] + H+ [cytosol] + Phosphatidylglycerol (dioctadec-11-enoyl, n-C18:1) [extracellular space] + Phosphate [cytosol]
   Genes: BEWA_021950-t26_1-p1 or BEWA_032030-t26_1-p1 or BEWA_035250-t26_1-p1

42. Phosphatidylglycerophosphate transport via ABC system (n-C16:1, periplasm)
   ATP [cytosol] + H2O [cytosol] + Phosphatidylglycerophosphate (dihexadec-9-enoyl, n-C16:1) [cytosol] => ADP [cytosol] + H+ [cytosol] + Phosphatidylglycerophosphate (dihexadec-9-enoyl, n-C16:1) [extracellular space] + Phosphate [cytosol]
   Genes: BEWA_021950-t26_1-p1 or BEWA_032030-t26_1-p1 or BEWA_035250-t26_1-p1

43. Phosphatidylglycerophosphate transport via ABC system (n-C18:0, periplasm)
   ATP [cytosol] + H2O [cytosol] + Phosphatidylglycerophosphate (dioctadecanoyl, n-C18:0) [cytosol] => ADP [cytosol] + H+ [cytosol] + Phosphatidylglycerophosphate (dioctadecanoyl, n-C18:0) [extracellular space] + Phosphate [cytosol]
   Genes: BEWA_021950-t26_1-p1 or BEWA_032030-t26_1-p1 or BEWA_035250-t26_1-p1

44. KDO(2)-lipid IV A transport via ABC system (periplasm)
   ATP [cytosol] + H2O [cytosol] + KDO(2)-lipid IV(A) [cytosol] => ADP [cytosol] + H+ [cytosol] + KDO(2)-lipid IV(A) [extracellular space] + Phosphate [cytosol]
   Genes: BEWA_021950-t26_1-p1 or BEWA_032030-t26_1-p1 or BEWA_035250-t26_1-p1

45. Fatty-acid-CoA ligase (tetradecanoate transport via vectoral Co-A coupling)
   ATP [cytosol] + CoA [cytosol] + H+ [extracellular space] + Tetradecanoate (n-C14:0) [extracellular space] => AMP [cytosol] + H+ [cytosol] + Diphosphate [cytosol] + Tetradecanoyl-CoA (n-C14:0CoA) [cytosol]
   Genes: BEWA_002630-t26_1-p1 or BEWA_033550-t26_1-p1

46. Fatty-acid-CoA ligase (tetradecenoate transport via vectoral Co-A coupling)
   ATP [cytosol] + CoA [cytosol] + H+ [extracellular space] + Tetradecenoate (n-C14:1) [extracellular space] => AMP [cytosol] + H+ [cytosol] + Diphosphate [cytosol] + Tetradecenoyl-CoA (n-C14:1CoA) [cytosol]
   Genes: BEWA_002630-t26_1-p1 or BEWA_033550-t26_1-p1

47. Fatty-acid-CoA ligase (hexadecanoate transport via vectoral Co-A coupling)
   ATP [cytosol] + CoA [cytosol] + H+ [extracellular space] + Hexadecanoate (n-C16:0) [extracellular space] => AMP [cytosol] + H+ [cytosol] + Palmitoyl-CoA (n-C16:0CoA) [cytosol] + Diphosphate [cytosol]
   Genes: BEWA_002630-t26_1-p1 or BEWA_033550-t26_1-p1

48. Fatty-acid-CoA ligase (octadecenoate transport via vectoral Co-A coupling)
   ATP [cytosol] + CoA [cytosol] + H+ [extracellular space] + Octadecenoate (n-C18:1) [extracellular space] => AMP [cytosol] + H+ [cytosol] + Octadecenoyl-CoA (n-C18:1CoA) [cytosol] + Diphosphate [cytosol]
   Genes: BEWA_002630-t26_1-p1 or BEWA_033550-t26_1-p1

49. Fatty-acid-CoA ligase (hexanoate transport via vectoral Co-A coupling)
   ATP [cytosol] + CoA [cytosol] + H+ [extracellular space] + Hexanoate (n-C6:0) [extracellular space] => AMP [cytosol] + H+ [cytosol] + Hexanoyl-CoA (n-C6:0CoA) [cytosol] + Diphosphate [cytosol]
   Genes: BEWA_002630-t26_1-p1 or BEWA_033550-t26_1-p1

50. Phosphatidylglycerol transport via ABC system (n-C14:1, periplasm)
   ATP [cytosol] + H2O [cytosol] + Phosphatidylglycerol (ditetradec-7-enoyl, n-C14:1) [cytosol] => ADP [cytosol] + H+ [cytosol] + Phosphatidylglycerol (ditetradec-7-enoyl, n-C14:1) [extracellular space] + Phosphate [cytosol]
   Genes: BEWA_021950-t26_1-p1 or BEWA_032030-t26_1-p1 or BEWA_035250-t26_1-p1

51. Phosphatidylglycerol transport via ABC system (n-C18:0, periplasm)
   ATP [cytosol] + H2O [cytosol] + Phosphatidylglycerol (dioctadecanoyl, n-C18:0) [cytosol] => ADP [cytosol] + H+ [cytosol] + Phosphatidylglycerol (dioctadecanoyl, n-C18:0) [extracellular space] + Phosphate [cytosol]
   Genes: BEWA_021950-t26_1-p1 or BEWA_032030-t26_1-p1 or BEWA_035250-t26_1-p1

52. Phosphatidylglycerophosphate transport via ABC system (n-C14:0, periplasm)
   ATP [cytosol] + H2O [cytosol] + Phosphatidylglycerophosphate (ditetradecanoyl, n-C14:0) [cytosol] => ADP [cytosol] + H+ [cytosol] + Phosphatidylglycerophosphate (ditetradecanoyl, n-C14:0) [extracellular space] + Phosphate [cytosol]
   Genes: BEWA_021950-t26_1-p1 or BEWA_032030-t26_1-p1 or BEWA_035250-t26_1-p1

53. Fatty-acid-CoA ligase (decanoate transport via vectoral Co-A coupling)
   ATP [cytosol] + CoA [cytosol] + Decanoate (n-C10:0) [extracellular space] + H+ [extracellular space] => AMP [cytosol] + Decanoyl-CoA (n-C10:0CoA) [cytosol] + H+ [cytosol] + Diphosphate [cytosol]
   Genes: BEWA_002630-t26_1-p1 or BEWA_033550-t26_1-p1

54. Fatty-acid-CoA ligase (hexadecenoate transport via vectoral Co-A coupling)
   ATP [cytosol] + CoA [cytosol] + H+ [extracellular space] + Hexadecenoate (n-C16:1) [extracellular space] => AMP [cytosol] + H+ [cytosol] + Hexadecenoyl-CoA (n-C16:1CoA) [cytosol] + Diphosphate [cytosol]
   Genes: BEWA_002630-t26_1-p1 or BEWA_033550-t26_1-p1

55. Fatty-acid-CoA ligase (octadecanoate transport via vectoral Co-A coupling)
   ATP [cytosol] + CoA [cytosol] + H+ [extracellular space] + Octadecanoate (n-C18:0) [extracellular space] => AMP [cytosol] + H+ [cytosol] + Diphosphate [cytosol] + Stearoyl-CoA (n-C18:0CoA) [cytosol]
   Genes: BEWA_002630-t26_1-p1 or BEWA_033550-t26_1-p1

56. Ethanesulfonate transport via ABC system (periplasm)
   ATP [cytosol] + Ethanesulfonate [extracellular space] + H2O [cytosol] => ADP [cytosol] + Ethanesulfonate [cytosol] + H+ [cytosol] + Phosphate [cytosol]
   Genes: BEWA_041450-t26_1-p1

57. Iron (III) transport via ABC system (GTP) (periplasm)
   Iron (Fe3+) [extracellular space] + GTP [cytosol] + H2O [cytosol] => Iron (Fe3+) [cytosol] + GDP [cytosol] + H+ [cytosol] + Phosphate [cytosol]
   Genes: BEWA_051940-t26_1-p1

58. Fatty-acid-CoA ligase (dodecanoate transport via vectoral Co-A coupling)
   ATP [cytosol] + CoA [cytosol] + Dodecanoate (n-C12:0) [extracellular space] + H+ [extracellular space] => AMP [cytosol] + Dodecanoyl-CoA (n-C12:0CoA) [cytosol] + H+ [cytosol] + Diphosphate [cytosol]
   Genes: BEWA_002630-t26_1-p1 or BEWA_033550-t26_1-p1

59. Fatty-acid-CoA ligase (octanoate transport via vectoral Co-A coupling)
   ATP [cytosol] + CoA [cytosol] + H+ [extracellular space] + Octanoate (n-C8:0) [extracellular space] => AMP [cytosol] + H+ [cytosol] + Octanoyl-CoA (n-C8:0CoA) [cytosol] + Diphosphate [cytosol]
   Genes: BEWA_002630-t26_1-p1 or BEWA_033550-t26_1-p1

60. Geobacter metallireucens modelified lipid A transport via ABC system (periplasm)
   ATP [cytosol] + H2O [cytosol] + Heptosyl-glucosyl-heptosyl-heptosyl-kdo2-lipidA [cytosol] => ADP [cytosol] + H+ [cytosol] + Heptosyl-glucosyl-heptosyl-heptosyl-kdo2-lipidA [extracellular space] + Phosphate [cytosol]
   Genes: BEWA_021950-t26_1-p1

61. Geobacter metallireucens modelified lipid A transport via ABC system (periplasm)
   ATP [cytosol] + H2O [cytosol] + Heptosyl-glucosyl-heptosyl-heptosyl-kdo2-lipidA (glucosediamine) [cytosol] => ADP [cytosol] + H+ [cytosol] + Heptosyl-glucosyl-heptosyl-heptosyl-kdo2-lipidA (glucosediamine) [extracellular space] + Phosphate [cytosol]
   Genes: BEWA_021950-t26_1-p1

62. Phosphatidate transport via ABC system (n-C14:0, periplasm)
   ATP [cytosol] + H2O [cytosol] + 1,2-ditetradecanoyl-sn-glycerol 3-phosphate [cytosol] => ADP [cytosol] + H+ [cytosol] + 1,2-ditetradecanoyl-sn-glycerol 3-phosphate [extracellular space] + Phosphate [cytosol]
   Genes: BEWA_021950-t26_1-p1 or BEWA_032030-t26_1-p1 or BEWA_035250-t26_1-p1

63. Butanesulfonate transport via ABC system (periplasm)
   ATP [cytosol] + Butanesulfonate [extracellular space] + H2O [cytosol] => ADP [cytosol] + Butanesulfonate [cytosol] + H+ [cytosol] + Phosphate [cytosol]
   Genes: BEWA_024590-t26_1-p1 or BEWA_041450-t26_1-p1

64. Enterochelin transport2 via ABC system periplasm
   ATP [cytosol] + Enterochelin [cytosol] + H2O [cytosol] => ADP [cytosol] + Enterochelin [extracellular space] + H+ [cytosol] + Phosphate [cytosol]
   Genes: BEWA_048890-t26_1-p1

65. Phosphatidate transport via ABC system (n-C16:0, periplasm)
   ATP [cytosol] + H2O [cytosol] + 1,2-dihexadecanoyl-sn-glycerol 3-phosphate [cytosol] => ADP [cytosol] + H+ [cytosol] + 1,2-dihexadecanoyl-sn-glycerol 3-phosphate [extracellular space] + Phosphate [cytosol]
   Genes: BEWA_021950-t26_1-p1 or BEWA_032030-t26_1-p1 or BEWA_035250-t26_1-p1

66. Phosphatidylethanolamine transport via ABC system (n-C14:0, periplasm)
   ATP [cytosol] + H2O [cytosol] + Phosphatidylethanolamine (ditetradecanoyl, n-C14:0) [cytosol] => ADP [cytosol] + H+ [cytosol] + Phosphatidylethanolamine (ditetradecanoyl, n-C14:0) [extracellular space] + Phosphate [cytosol]
   Genes: BEWA_021950-t26_1-p1 or BEWA_032030-t26_1-p1 or BEWA_035250-t26_1-p1

67. Phosphatidylglycerol transport via ABC system (n-C16:0, periplasm)
   ATP [cytosol] + H2O [cytosol] + Phosphatidylglycerol (dihexadecanoyl, n-C16:0) [cytosol] => ADP [cytosol] + H+ [cytosol] + Phosphatidylglycerol (dihexadecanoyl, n-C16:0) [extracellular space] + Phosphate [cytosol]
   Genes: BEWA_021950-t26_1-p1 or BEWA_032030-t26_1-p1 or BEWA_035250-t26_1-p1

68. Phosphatidylglycerophosphate transport via ABC system (n-C12:0, periplasm)
   ATP [cytosol] + H2O [cytosol] + Phosphatidylglycerophosphate (didodecanoyl, n-C12:0) [cytosol] => ADP [cytosol] + H+ [cytosol] + Phosphatidylglycerophosphate (didodecanoyl, n-C12:0) [extracellular space] + Phosphate [cytosol]
   Genes: BEWA_021950-t26_1-p1 or BEWA_032030-t26_1-p1 or BEWA_035250-t26_1-p1

69. Phosphatidylglycerophosphate transport via ABC system (n-C14:1, periplasm)
   ATP [cytosol] + H2O [cytosol] + Phosphatidylglycerophosphate (ditetradec-7-enoyl, n-C14:1) [cytosol] => ADP [cytosol] + H+ [cytosol] + Phosphatidylglycerophosphate (ditetradec-7-enoyl, n-C14:1) [extracellular space] + Phosphate [cytosol]
   Genes: BEWA_021950-t26_1-p1 or BEWA_032030-t26_1-p1 or BEWA_035250-t26_1-p1

70. Sulfoacetate transport via ABC system (periplasm)
   ATP [cytosol] + H2O [cytosol] + Sulfoacetate [extracellular space] => ADP [cytosol] + H+ [cytosol] + Phosphate [cytosol] + Sulfoacetate [cytosol]
   Genes: BEWA_041450-t26_1-p1

71. Phosphatidate transport via ABC system (n-C16:1, periplasm)
   ATP [cytosol] + H2O [cytosol] + 1,2-dihexadec-9-enoyl-sn-glycerol 3-phosphate [cytosol] => ADP [cytosol] + H+ [cytosol] + 1,2-dihexadec-9-enoyl-sn-glycerol 3-phosphate [extracellular space] + Phosphate [cytosol]
   Genes: BEWA_021950-t26_1-p1 or BEWA_032030-t26_1-p1 or BEWA_035250-t26_1-p1

72. Phosphatidate transport via ABC system (n-C12:0, periplasm)
   ATP [cytosol] + H2O [cytosol] + 1,2-didodecanoyl-sn-glycerol 3-phosphate [cytosol] => ADP [cytosol] + H+ [cytosol] + 1,2-didodecanoyl-sn-glycerol 3-phosphate [extracellular space] + Phosphate [cytosol]
   Genes: BEWA_021950-t26_1-p1 or BEWA_032030-t26_1-p1 or BEWA_035250-t26_1-p1

73. Phosphatidate transport via ABC system (n-C18:0, periplasm)
   ATP [cytosol] + H2O [cytosol] + 1,2-dioctadecanoyl-sn-glycerol 3-phosphate [cytosol] => ADP [cytosol] + H+ [cytosol] + 1,2-dioctadecanoyl-sn-glycerol 3-phosphate [extracellular space] + Phosphate [cytosol]
   Genes: BEWA_021950-t26_1-p1 or BEWA_032030-t26_1-p1 or BEWA_035250-t26_1-p1

74. Phosphatidate transport via ABC system (n-C18:1, periplasm)
   ATP [cytosol] + H2O [cytosol] + 1,2-dioctadec-11-enoyl-sn-glycerol 3-phosphate [cytosol] => ADP [cytosol] + H+ [cytosol] + 1,2-dioctadec-11-enoyl-sn-glycerol 3-phosphate [extracellular space] + Phosphate [cytosol]
   Genes: BEWA_021950-t26_1-p1 or BEWA_032030-t26_1-p1 or BEWA_035250-t26_1-p1

75. Phosphatidylethanolamine transport via ABC system (n-C14:1, periplasm)
   ATP [cytosol] + H2O [cytosol] + Phosphatidylethanolamine (ditetradec-7-enoyl, n-C14:1) [cytosol] => ADP [cytosol] + H+ [cytosol] + Phosphatidylethanolamine (ditetradec-7-enoyl, n-C14:1) [extracellular space] + Phosphate [cytosol]
   Genes: BEWA_021950-t26_1-p1 or BEWA_032030-t26_1-p1 or BEWA_035250-t26_1-p1

76. Phosphatidylglycerol transport via ABC system (n-C16:1, periplasm)
   ATP [cytosol] + H2O [cytosol] + Phosphatidylglycerol (dihexadec-9-enoyl, n-C16:1) [cytosol] => ADP [cytosol] + H+ [cytosol] + Phosphatidylglycerol (dihexadec-9-enoyl, n-C16:1) [extracellular space] + Phosphate [cytosol]
   Genes: BEWA_021950-t26_1-p1 or BEWA_032030-t26_1-p1 or BEWA_035250-t26_1-p1

77. Phosphatidylethanolamine transport via ABC system (n-C12:0, periplasm)
   ATP [cytosol] + H2O [cytosol] + Phosphatidylethanolamine (didodecanoyl, n-C12:0) [cytosol] => ADP [cytosol] + H+ [cytosol] + Phosphatidylethanolamine (didodecanoyl, n-C12:0) [extracellular space] + Phosphate [cytosol]
   Genes: BEWA_021950-t26_1-p1 or BEWA_032030-t26_1-p1 or BEWA_035250-t26_1-p1

78. Phosphatidylglycerophosphate transport via ABC system (n-C16:0, periplasm)
   ATP [cytosol] + H2O [cytosol] + Phosphatidylglycerophosphate (dihexadecanoyl, n-C16:0) [cytosol] => ADP [cytosol] + H+ [cytosol] + Phosphatidylglycerophosphate (dihexadecanoyl, n-C16:0) [extracellular space] + Phosphate [cytosol]
   Genes: BEWA_021950-t26_1-p1 or BEWA_032030-t26_1-p1 or BEWA_035250-t26_1-p1

79. Phosphatidylethanolamine transport via ABC system (n-C18:0, periplasm)
   ATP [cytosol] + H2O [cytosol] + Phosphatidylethanolamine (dioctadecanoyl, n-C18:0) [cytosol] => ADP [cytosol] + H+ [cytosol] + Phosphatidylethanolamine (dioctadecanoyl, n-C18:0) [extracellular space] + Phosphate [cytosol]
   Genes: BEWA_021950-t26_1-p1 or BEWA_032030-t26_1-p1 or BEWA_035250-t26_1-p1

80. Phosphatidylglycerophosphate transport via ABC system (n-C18:1, periplasm)
   ATP [cytosol] + H2O [cytosol] + Phosphatidylglycerophosphate (dioctadec-11-enoyl, n-C18:1) [cytosol] => ADP [cytosol] + H+ [cytosol] + Phosphatidylglycerophosphate (dioctadec-11-enoyl, n-C18:1) [extracellular space] + Phosphate [cytosol]
   Genes: BEWA_021950-t26_1-p1 or BEWA_032030-t26_1-p1 or BEWA_035250-t26_1-p1

81. Phosphatidylethanolamine transport via ABC system (n-C18:1, periplasm)
   ATP [cytosol] + H2O [cytosol] + Phosphatidylethanolamine (dioctadec-11-enoyl, n-C18:1) [cytosol] => ADP [cytosol] + H+ [cytosol] + Phosphatidylethanolamine (dioctadec-11-enoyl, n-C18:1) [extracellular space] + Phosphate [cytosol]
   Genes: BEWA_021950-t26_1-p1 or BEWA_032030-t26_1-p1 or BEWA_035250-t26_1-p1

82. Protein_t
   protein [cytosol] => protein [extracellular]

83. Copper export via ATPase, EC 3.6.3.4
   ATP [cytosol] + Copper [cytosol] + H2O [cytosol] => ADP [cytosol] + Copper [extracellular space] + H+ [cytosol] + Phosphate [cytosol]
   Genes: BEWA_040990-t26_1-p1

84. Copper transport via ABC system, EC 3.6.3.4
   ATP [cytosol] + Copper [extracellular space] + H2O [cytosol] => ADP [cytosol] + Copper [cytosol] + H+ [cytosol] + Phosphate [cytosol]

85. Formate transport in via proton symport
   Formate [extracellular space] + H+ [extracellular space] => Formate [cytosol] + H+ [cytosol]
   Genes: BEWA_034910-t26_1-p1

86. Formate transport out via proton antiport
   Formate [cytosol] + H+ [extracellular space] => Formate [extracellular space] + H+ [cytosol]

87. D-ribose transport via ABC system, EC 3.6.3.17
   ATP [cytosol] + H2O [cytosol] + D-Ribose [extracellular space] => ADP [cytosol] + H+ [cytosol] + Phosphate [cytosol] + D-Ribose [cytosol]

88. D ribose transport out via ABC system
   ATP [cytosol] + H2O [cytosol] + D-Ribose [cytosol] => ADP [cytosol] + H+ [cytosol] + Phosphate [cytosol] + D-Ribose [extracellular space]

89. Menaquinone cytochrome oxidoreductase (periplasmic) 3 proton translocated / 2e-
   2 Ferricytochrome c [cytosol] + H+ [cytosol] + Menaquinol 8 [cytosol] => 2 Ferrocytochrome C [cytosol] + 3 H+ [extracellular space] + Menaquinone 8 [cytosol]
   Genes: BEWA_011660-t26_1-p1

90. P-cresol methylhydroxylase / 4-hydroxybenzyl alcohol dehydrogenase(membrane bound, enzyme)
   4-Hydroxy-benzyl alcohol [extracellular space] + Menaquinone 8 [cytosol] => 4-Hydroxybenzaldehyde [extracellular space] + Menaquinol 8 [cytosol]
   Genes: BEWA_011660-t26_1-p1 and BEWA_044670-t26_1-p1

Genes: BEWA_043960-t26_1-p1, BEWA_011120-t26_1-p1, BEWA_048520-t26_1-p1, BEWA_040990-t26_1-p1, BEWA_034910-t26_1-p1, BEWA_021290-t26_1-p1, BEWA_026070-t26_1-p1, BEWA_022830-t26_1-p1, BEWA_041450-t26_1-p1, BEWA_031870-t26_1-p1, BEWA_037450-t26_1-p1, BEWA_008740-t26_1-p1, BEWA_032720-t26_1-p1, BEWA_041100-t26_1-p1, BEWA_030590-t26_1-p1, BEWA_054450-t26_1-p1, BEWA_044680-t26_1-p1, BEWA_014370-t26_1-p1, BEWA_026840-t26_1-p1, BEWA_021950-t26_1-p1, BEWA_032030-t26_1-p1, BEWA_035250-t26_1-p1, BEWA_011660-t26_1-p1, BEWA_044670-t26_1-p1, BEWA_024590-t26_1-p1, BEWA_031940-t26_1-p1, BEWA_002630-t26_1-p1, BEWA_033550-t26_1-p1, BEWA_051940-t26_1-p1, BEWA_048890-t26_1-p1

Subsystem: Transport